One subsystem of SRR9274744.asm1 (Gibbons-Lab/2021_microbiome_course_data), a genome-scale metabolic model of an organism or community that the file does not name: 94 reactions and 3 genes.
The model file names no subsystems; reactions are grouped by the subsystem or pathway that their identifiers have in BiGG, VMH, KEGG or MetaCyc, so a group may be only a fragment of its pathway.

1. 3 Hydroxyacyl ACPCoA Transacylase
   (R)-3-Hydroxyoctanoyl-[acyl-carrier protein] + CoA <=> Acyl carrier protein + (R)-Hydroxyoctanoyl-CoA  (cytosol)

2. 3 hydroxyacyl Coa dehydratase   3R  3 hydroxyoctanoyl CoA
   (R)-Hydroxyoctanoyl-CoA <=> H2O + Trans-Oct-2-enoyl-CoA  (cytosol)
   Genes: k141_156_14

3. R hydroxy acyl CoA thioesterase  C80
   (R)-Hydroxyoctanoyl-CoA + H2O => 3 hydroxyoctanoic acid + CoA + H+  (cytosol)

4. R 3 Hydroxyacid Acyl CoA Synthetase  C80
   3 hydroxyoctanoic acid + ATP + CoA => (R)-Hydroxyoctanoyl-CoA + AMP + Diphosphate  (cytosol)
   Genes: k141_79_25

5. 3R  3 Hydroxyacyl CoANADP oxidoreductase, EC 1.1.1.36
   3-Oxooctanoyl-CoA + H+ + NADPH <=> (R)-Hydroxyoctanoyl-CoA + NADP+  (cytosol)
   Genes: k141_94_19

6. R 3 Hydroxyacid Acyl CoA Synthetase  C40
   ATP + (R)-3-Hydroxybutanoate + CoA => (R)-3-Hydroxybutyryl-CoA + AMP + Diphosphate  (cytosol)
   Genes: k141_79_25

7. 3R  3 Hydroxyacyl CoANADP oxidoreductase, EC 1.1.1.36
   3-Oxodecanoyl-CoA + H+ + NADPH <=> (R)-Hydroxydecanoyl-CoA + NADP+  (cytosol)
   Genes: k141_94_19

8. 3 hydroxyacyl Coa dehydratase   3R  3 hydroxydecanoyl CoA
   (R)-Hydroxydecanoyl-CoA <=> Trans-Dec-2-enoyl-CoA + H2O  (cytosol)
   Genes: k141_156_14

9. R hydroxy acyl CoA thioesterase  C100
   (R)-Hydroxydecanoyl-CoA + H2O => 3 hydroxydecanoic acid + CoA + H+  (cytosol)

10. R 3 Hydroxyacid Acyl CoA Synthetase  C100
   3 hydroxydecanoic acid + ATP + CoA => (R)-Hydroxydecanoyl-CoA + AMP + Diphosphate  (cytosol)
   Genes: k141_79_25

11. R  Hydroxyacyl CoANADP oxidoreductase
   3-Oxododecanoyl-CoA + H+ + NADPH <=> (R)-3-Hydroxydodecanoyl-CoA + NADP+  (cytosol)
   Genes: k141_94_19

12. 3 hydroxyacyl Coa dehydratase   3R  3 hydroxydodecanoyl CoA
   (R)-3-Hydroxydodecanoyl-CoA <=> Trans-Dodec-2-enoyl-CoA + H2O  (cytosol)
   Genes: k141_156_14

13. R hydroxy acyl CoA thioesterase  C120
   (R)-3-Hydroxydodecanoyl-CoA + H2O => 3 Hydroxydodecanoic acid + CoA + H+  (cytosol)

14. R 3 Hydroxyacid Acyl CoA Synthetase  C120
   3 Hydroxydodecanoic acid + ATP + CoA => (R)-3-Hydroxydodecanoyl-CoA + AMP + Diphosphate  (cytosol)
   Genes: k141_79_25

15. R  Hydroxyacyl CoANADP oxidoreductase
   3 oxo 5Z dodedecenyl CoA + H+ + NADPH <=> (R)-Hydroxydodecanoyl-5-en-CoA + NADP+  (cytosol)
   Genes: k141_94_19

16. 3 hydroxyacyl Coa dehydratase   3R  3 hydroxy  5Z  dodedecenyl CoA
   (R)-Hydroxydodecanoyl-5-en-CoA <=> Trans cis dodedeca 2 5 dienoyl CoA + H2O  (cytosol)
   Genes: k141_156_14

17. R hydroxy acyl CoA thioesterase  C121
   (R)-Hydroxydodecanoyl-5-en-CoA + H2O => 3 Hydroxydodecanoic 5 en acid + CoA + H+  (cytosol)

18. R 3 Hydroxyacid Acyl CoA Synthetase  C121
   3 Hydroxydodecanoic 5 en acid + ATP + CoA => (R)-Hydroxydodecanoyl-5-en-CoA + AMP + Diphosphate  (cytosol)
   Genes: k141_79_25

19. R  Hydroxyacyl CoANADP oxidoreductase
   3 oxo 6Z dodedecenyl CoA + H+ + NADPH <=> 3 hydroxy 6Z dodedecenyl CoA + NADP+  (cytosol)
   Genes: k141_94_19

20. 3 hydroxyacyl Coa dehydratase   R  3 hydroxy  6Z  dodedecenyl CoA
   3 hydroxy 6Z dodedecenyl CoA <=> Trans cis dodedec 2 6 dienoyl CoA + H2O  (cytosol)
   Genes: k141_156_14

21. R hydroxy acyl CoA thioesterase  C121d6
   3 hydroxy 6Z dodedecenyl CoA + H2O => 3 Hydroxydodecanoic 6 en acid + CoA + H+  (cytosol)

22. R 3 Hydroxyacid Acyl CoA Synthetase  C121d6
   3 Hydroxydodecanoic 6 en acid + ATP + CoA => 3 hydroxy 6Z dodedecenyl CoA + AMP + Diphosphate  (cytosol)
   Genes: k141_79_25

23. 3R  3 Hydroxyacyl CoANADP oxidoreductase, EC 1.1.1.36
   3-Oxotetradecanoyl-CoA + H+ + NADPH <=> (R)-3-hydroxytetradecanoyl-coa + NADP+  (cytosol)
   Genes: k141_94_19

24. 3 hydroxyacyl Coa dehydratase   3R  3 hydroxytetradecanoyl CoA
   (R)-3-hydroxytetradecanoyl-coa <=> H2O + Trans-Tetradec-2-enoyl-CoA  (cytosol)
   Genes: k141_156_14

25. R hydroxy acyl CoA thioesterase  C140
   (R)-3-hydroxytetradecanoyl-coa + H2O => 3 Hydroxytetradecanoic acid + CoA + H+  (cytosol)

26. R 3 Hydroxyacid Acyl CoA Synthetase  C140
   3 Hydroxytetradecanoic acid + ATP + CoA => (R)-3-hydroxytetradecanoyl-coa + AMP + Diphosphate  (cytosol)
   Genes: k141_79_25

27. R  Hydroxyacyl CoANADP oxidoreductase
   3 oxo 5Z tetradecenyl CoA + H+ + NADPH <=> 3 hydroxy 5Z tetradecenyl CoA + NADP+  (cytosol)
   Genes: k141_94_19

28. 3 hydroxyacyl Coa dehydratase   3R  3 hydroxy  5Z  tetradecenyl CoA
   3 hydroxy 5Z tetradecenyl CoA <=> H2O + Trans cis tetradeca 2 5 dienoyl CoA  (cytosol)
   Genes: k141_156_14

29. R hydroxy acyl CoA thioesterase  C141
   3 hydroxy 5Z tetradecenyl CoA + H2O => 3 hydroxy 5Z tetradecenic acid + CoA + H+  (cytosol)

30. R 3 Hydroxyacid Acyl CoA Synthetase  C141
   3 hydroxy 5Z tetradecenic acid + ATP + CoA => 3 hydroxy 5Z tetradecenyl CoA + AMP + Diphosphate  (cytosol)
   Genes: k141_79_25

31. R  Hydroxyacyl CoANADP oxidoreductase
   3 oxo 7Z tetradecenyl CoA + H+ + NADPH <=> (R)-3-hydroxy-cis-myristol-7-eoyl-CoA + NADP+  (cytosol)
   Genes: k141_94_19

32. 3 hydroxyacyl Coa dehydratase   3R  3 hydroxy  7Z  tetradecenyl CoA
   (R)-3-hydroxy-cis-myristol-7-eoyl-CoA <=> H2O + Trans cis tetradeca 2 7 dienoyl CoA  (cytosol)
   Genes: k141_156_14

33. R hydroxy acyl CoA thioesterase  C141
   (R)-3-hydroxy-cis-myristol-7-eoyl-CoA + H2O => 3 hydroxy cis myristol 7 en + CoA + H+  (cytosol)

34. R 3 Hydroxyacid Acyl CoA Synthetase  C141
   3 hydroxy cis myristol 7 en + ATP + CoA => (R)-3-hydroxy-cis-myristol-7-eoyl-CoA + AMP + Diphosphate  (cytosol)
   Genes: k141_79_25

35. R  Hydroxyacyl CoANADP oxidoreductase
   3 oxo 5Z 8Z tetradec dienyl CoA + H+ + NADPH <=> 3 hydroxy 5Z 8Z tetradecedienyl CoA + NADP+  (cytosol)
   Genes: k141_94_19

36. 3 hydroxyacyl Coa dehydratase   3R  3 hydroxy 5Z 8Z  tetradecedienyl CoA
   3 hydroxy 5Z 8Z tetradecedienyl CoA <=> H2O + Trans cis cis tetradec 2 5 8 trienoyl CoA  (cytosol)
   Genes: k141_156_14

37. R hydroxy acyl CoA thioesterase  C142
   3 hydroxy 5Z 8Z tetradecedienyl CoA + H2O => 3 hydroxy 5Z 8Z tetradecedienic acid + CoA + H+  (cytosol)

38. R 3 Hydroxyacid Acyl CoA Synthetase  C142
   3 hydroxy 5Z 8Z tetradecedienic acid + ATP + CoA => 3 hydroxy 5Z 8Z tetradecedienyl CoA + AMP + Diphosphate  (cytosol)
   Genes: k141_79_25

39. 3R  3 Hydroxyacyl CoANADP oxidoreductase, EC 1.1.1.36
   3-Oxohexanoyl-CoA + H+ + NADPH <=> (R)-Hydroxyhexanoyl-CoA + NADP+  (cytosol)
   Genes: k141_94_19

40. 3 hydroxyacyl Coa dehydratase   3R  3 hydroxyhexanoyl CoA
   (R)-Hydroxyhexanoyl-CoA <=> H2O + Trans-Hex-2-enoyl-CoA  (cytosol)
   Genes: k141_156_14

41. R hydroxy acyl CoA thioesterase  C60
   (R)-Hydroxyhexanoyl-CoA + H2O => 3 hydroxyhexanoic acid + CoA + H+  (cytosol)

42. R 3 Hydroxyacid Acyl CoA Synthetase  C60
   3 hydroxyhexanoic acid + ATP + CoA => (R)-Hydroxyhexanoyl-CoA + AMP + Diphosphate  (cytosol)
   Genes: k141_79_25

43. 3R  3 Hydroxyacyl CoANADP oxidoreductase
   3 oxoheptanoyl CoA + H+ + NADPH <=> 3 Hydroxyheptanoyl CoA + NADP+  (cytosol)
   Genes: k141_94_19

44. 3 hydroxyacyl Coa dehydratase   3R  3 hydroxyheptanoyl CoA
   3 Hydroxyheptanoyl CoA <=> H2O + Hep 2 enoyl CoA  (cytosol)
   Genes: k141_156_14

45. R hydroxy acyl CoA thioesterase  C70
   3 Hydroxyheptanoyl CoA + H2O => 3 hydroxyheptanoic acid + CoA + H+  (cytosol)

46. R 3 Hydroxyacid Acyl CoA Synthetase  C70
   3 hydroxyheptanoic acid + ATP + CoA => 3 Hydroxyheptanoyl CoA + AMP + Diphosphate  (cytosol)
   Genes: k141_79_25

47. 3R  3 Hydroxyacyl CoANADP oxidoreductase
   3 Oxononanoyl CoA + H+ + NADPH <=> 3 Hydroxynonanoyl CoA + NADP+  (cytosol)
   Genes: k141_94_19

48. 3 hydroxyacyl Coa dehydratase   3R  3 hydroxynonanoyl CoA
   3 Hydroxynonanoyl CoA <=> H2O + Nona 2 enoyl CoA  (cytosol)
   Genes: k141_156_14

49. R hydroxy acyl CoA thioesterase  C90
   3 Hydroxynonanoyl CoA + H2O => 3 hydroxynonanoic acid + CoA + H+  (cytosol)

50. R 3 Hydroxyacid Acyl CoA Synthetase  C90
   3 hydroxynonanoic acid + ATP + CoA => 3 Hydroxynonanoyl CoA + AMP + Diphosphate  (cytosol)
   Genes: k141_79_25

51. R  Hydroxyacyl CoANADP oxidoreductase
   3 Oxophenyldecanoyl CoA + H+ + NADPH <=> 3 Hydroxyphenyldecanoyl CoA + NADP+  (cytosol)
   Genes: k141_94_19

52. 3 hydroxyacyl Coa dehydratase   3R  3 hydroxyphenyldecanoyl CoA
   3 Hydroxyphenyldecanoyl CoA <=> H2O + Phenyl deca 2 enoyl CoA  (cytosol)
   Genes: k141_156_14

53. R hydroxy phenyl acyl CoA thioesterase  Phenyl C100
   3 Hydroxyphenyldecanoyl CoA + H2O => 3 Hydroxy 10 phenyldecanoic acid + CoA + H+  (cytosol)

54. R 3 Hydroxyacid Acyl CoA Synthetase  Phenyl C100
   3 Hydroxy 10 phenyldecanoic acid + ATP + CoA => 3 Hydroxyphenyldecanoyl CoA + AMP + Diphosphate  (cytosol)
   Genes: k141_79_25

55. R  Hydroxyacyl CoANADP oxidoreductase
   3 Oxophenylbutanoyl CoA + H+ + NADPH <=> 3 Hydroxyphenylbutanoyl CoA + NADP+  (cytosol)
   Genes: k141_94_19

56. 3 hydroxyacyl Coa dehydratase   3R  3 hydroxyphenylbutanoyl CoA
   3 Hydroxyphenylbutanoyl CoA <=> H2O + 4 Phenyl but 2 enoyl CoA  (cytosol)
   Genes: k141_156_14

57. R hydroxy phenyl acyl CoA thioesterase  Phenyl C40
   3 Hydroxyphenylbutanoyl CoA + H2O => 3 Hydroxyphenylbutanoic acid + CoA + H+  (cytosol)

58. R 3 Hydroxyacid Acyl CoA Synthetase  Phenyl C40
   3 Hydroxyphenylbutanoic acid + ATP + CoA => 3 Hydroxyphenylbutanoyl CoA + AMP + Diphosphate  (cytosol)
   Genes: k141_79_25

59. R  Hydroxyacyl CoANADP oxidoreductase
   3 Oxophenylpentanoyl CoA + H+ + NADPH <=> 3 Hydroxyphenylpentanoyl CoA + NADP+  (cytosol)
   Genes: k141_94_19

60. 3 hydroxyacyl Coa dehydratase   3R  3 hydroxyphenylpentanoyl CoA
   3 Hydroxyphenylpentanoyl CoA <=> H2O + Phenyl pent 2 enoyl CoA  (cytosol)
   Genes: k141_156_14

61. R hydroxy phenyl acyl CoA thioesterase  Phenyl C50
   3 Hydroxyphenylpentanoyl CoA + H2O => 3 Hydroxy 5 phenylpentanoic acic + CoA + H+  (cytosol)

62. R 3 Hydroxyacid Acyl CoA Synthetase  Phenyl C50
   3 Hydroxy 5 phenylpentanoic acic + ATP + CoA => 3 Hydroxyphenylpentanoyl CoA + AMP + Diphosphate  (cytosol)
   Genes: k141_79_25

63. R  Hydroxyacyl CoANADP oxidoreductase
   3 Oxophenylhexanoyl CoA + H+ + NADPH <=> 3 Hydroxyphenylhexanoyl CoA + NADP+  (cytosol)
   Genes: k141_94_19

64. 3 hydroxyacyl Coa dehydratase   3R  3 hydroxyphenylhexanoyl CoA
   3 Hydroxyphenylhexanoyl CoA <=> H2O + Phenyl hexa 2 enoyl CoA  (cytosol)
   Genes: k141_156_14

65. R hydroxy phenyl acyl CoA thioesterase  Phenyl C60
   3 Hydroxyphenylhexanoyl CoA + H2O => 3 Hydroxy 6 phenylhexanoic acid + CoA + H+  (cytosol)

66. R 3 Hydroxyacid Acyl CoA Synthetase  Phenyl C60
   3 Hydroxy 6 phenylhexanoic acid + ATP + CoA => 3 Hydroxyphenylhexanoyl CoA + AMP + Diphosphate  (cytosol)
   Genes: k141_79_25

67. R  Hydroxyacyl CoANADP oxidoreductase
   3 Oxophenylheptanoyl CoA + H+ + NADPH <=> 3 Hydroxyphenylheptanoyl CoA + NADP+  (cytosol)
   Genes: k141_94_19

68. 3 hydroxyacyl Coa dehydratase   3R  3 hydroxyphenylheptanoyl CoA
   3 Hydroxyphenylheptanoyl CoA <=> H2O + Phenyl hepta 2 enoyl CoA  (cytosol)
   Genes: k141_156_14

69. R hydroxy phenyl acyl CoA thioesterase  Phenyl C70
   3 Hydroxyphenylheptanoyl CoA + H2O => 3 Hydroxy 7 phenylheptanoic acid + CoA + H+  (cytosol)

70. R 3 Hydroxyacid Acyl CoA Synthetase  Phenyl C70
   3 Hydroxy 7 phenylheptanoic acid + ATP + CoA => 3 Hydroxyphenylheptanoyl CoA + AMP + Diphosphate  (cytosol)
   Genes: k141_79_25

71. R  Hydroxyacyl CoANADP oxidoreductase
   3 Oxophenyloctanoyl CoA + H+ + NADPH <=> 3 Hydroxyphenyloctanoyl CoA + NADP+  (cytosol)
   Genes: k141_94_19

72. 3 hydroxyacyl Coa dehydratase   3R  3 hydroxyphenyloctanoyl CoA
   3 Hydroxyphenyloctanoyl CoA <=> H2O + Phenyl octa 2 enoyl CoA  (cytosol)
   Genes: k141_156_14

73. R hydroxy phenyl acyl CoA thioesterase  Phenyl C80
   3 Hydroxyphenyloctanoyl CoA + H2O => 3 Hydroxy 8 phenyloctanoic acid + CoA + H+  (cytosol)

74. R 3 Hydroxyacid Acyl CoA Synthetase  Phenyl C80
   3 Hydroxy 8 phenyloctanoic acid + ATP + CoA => 3 Hydroxyphenyloctanoyl CoA + AMP + Diphosphate  (cytosol)
   Genes: k141_79_25

75. R  Hydroxyacyl CoANADP oxidoreductase
   3 Oxophenylnonanoyl CoA + H+ + NADPH <=> 3 Hydroxyphenylnonanoyl CoA + NADP+  (cytosol)
   Genes: k141_94_19

76. 3 hydroxyacyl Coa dehydratase   3R  3 hydroxyphenylnonanoyl CoA
   3 Hydroxyphenylnonanoyl CoA <=> H2O + Phenyl nona 2 enoyl CoA  (cytosol)
   Genes: k141_156_14

77. R hydroxy phenyl acyl CoA thioesterase  Phenyl C90
   3 Hydroxyphenylnonanoyl CoA + H2O => 3 Hydroxy 9 phenylnonanoic acid + CoA + H+  (cytosol)

78. R 3 Hydroxyacid Acyl CoA Synthetase  Phenyl C90
   3 Hydroxy 9 phenylnonanoic acid + ATP + CoA => 3 Hydroxyphenylnonanoyl CoA + AMP + Diphosphate  (cytosol)
   Genes: k141_79_25

79. R  Hydroxyacyl CoANADP oxidoreductase
   3 Oxo 6 acetylthiohexanoyl CoA + H+ + NADPH <=> 3 Hydroxy 6 acetylthiohexanoyl CoA + NADP+  (cytosol)
   Genes: k141_94_19

80. 3 hydroxyacyl Coa dehydratase   3R  3 hydroxy 6 acetylthiohexanoyl CoA
   3 Hydroxy 6 acetylthiohexanoyl CoA <=> 6 acetylthiohex 2 enoyl CoA + H2O  (cytosol)
   Genes: k141_156_14

81. R hydroxy acetylthio acyl CoA thioesterase  Acetylthio C60
   3 Hydroxy 6 acetylthiohexanoyl CoA + H2O => 3 Hydroxy 6acetylthiohexanoic acid + CoA + H+  (cytosol)

82. R 3 Hydroxyacid Acyl CoA Synthetase  Acetylthio C60
   3 Hydroxy 6acetylthiohexanoic acid + ATP + CoA => 3 Hydroxy 6 acetylthiohexanoyl CoA + AMP + Diphosphate  (cytosol)
   Genes: k141_79_25

83. R 3 Hydroxyacid Acyl CoA Synthetase  C101
   3 Hydroxy 4Z decenic acid + ATP + CoA => 3 Hydroxy 4Z decenoyl CoA + AMP + Diphosphate  (cytosol)
   Genes: k141_79_25

84. 3 hydroxyacyl Coa dehydratase   R  3 hydroxy  4Z  decenyl CoA
   3 Hydroxy 4Z decenoyl CoA <=> 2 trans 4 cis decadienoyl CoA + H2O  (cytosol)
   Genes: k141_156_14

85. R hydroxy phenyl acyl CoA thioesterase  C101
   3 Hydroxy 4Z decenoyl CoA + H2O => 3 Hydroxy 4Z decenic acid + CoA + H+  (cytosol)

86. R 3 Hydroxyacid Acyl CoA Synthetase  C160
   3 Hydroxyhexadecanoic acid + ATP + CoA => 3 Hydroxyhexadecanoyl CoA + AMP + Diphosphate  (cytosol)
   Genes: k141_79_25

87. 3 hydroxyacyl Coa dehydratase   3R  3 hydroxyhexadecanoyl CoA
   3 Hydroxyhexadecanoyl CoA <=> H2O + Trans-Hexadec-2-enoyl-CoA  (cytosol)
   Genes: k141_156_14

88. R hydroxy acyl CoA thioesterase  C160
   3 Hydroxyhexadecanoyl CoA + H2O => 3 Hydroxyhexadecanoic acid + CoA + H+  (cytosol)

89. R 3 Hydroxyacid Acyl CoA Synthetase  C50
   3 Hydroxypentanoic acid + ATP + CoA => 3 Hydroxpypentoyl CoA + AMP + Diphosphate  (cytosol)
   Genes: k141_79_25

90. 3 hydroxyacyl Coa dehydratase   3R  3 hydroxypentanoyl CoA
   3 Hydroxpypentoyl CoA <=> H2O + Pent-2-enoyl-CoA  (cytosol)
   Genes: k141_156_14

91. R hydroxy acyl CoA thioesterase  C50
   3 Hydroxpypentoyl CoA + H2O => 3 Hydroxypentanoic acid + CoA + H+  (cytosol)

92. R 3 Hydroxyacid Acyl CoA Synthetase  Acetylthio C40
   3 Hydroxy 4 acetylthiobutanoic acid + ATP + CoA => 3 Hydroxy 4 acetylthiobutanyl CoA + AMP + Diphosphate  (cytosol)
   Genes: k141_79_25

93. 3 hydroxyacyl Coa dehydratase   3R  3 hydroxy 4 acetylthiobutanoyl CoA
   3 Hydroxy 4 acetylthiobutanyl CoA <=> 4 acetylthiobut 2 enoyl CoA + H2O  (cytosol)
   Genes: k141_156_14

94. R hydroxy acetylthio acyl CoA thioesterase  Acetylthio C40
   3 Hydroxy 4 acetylthiobutanyl CoA + H2O => 3 Hydroxy 4 acetylthiobutanoic acid + CoA + H+  (cytosol)

Subsystem: PHAs Metabolism